Transport, ABC system in an organism or community that the file does not name
Subsystem of SRR9206474.asm1 (Gibbons-Lab/2021_microbiome_course_data), a genome-scale metabolic model of an organism or community that the file does not name. It holds 7 reactions and 6 genes.
The model file names no subsystems; reactions are grouped by the subsystem or pathway that their identifiers have in BiGG, VMH, KEGG or MetaCyc, so a group may be only a fragment of its pathway.

reaction | equation | compartment | EC | gene rule | PMID
GABA transport via ABC system  periplasm | 4-Aminobutanoate [periplasm] + ATP [cytosol] + H2O [cytosol] → 4-Aminobutanoate [cytosol] + ADP [cytosol] + H+ [cytosol] + Phosphate [cytosol] | several | - | k141_2890_1 | -
L Alaninylglutamate  LalaLglu  transport via ABC system  periplasm | L-alanine-L-glutamate [periplasm] + ATP [cytosol] + H2O [cytosol] → L-alanine-L-glutamate [cytosol] + ADP [cytosol] + H+ [cytosol] + Phosphate [cytosol] | several | - | k141_1885_25 | -
Carnosine transport via ABC system  periplasm | ATP [cytosol] + L-Carnosine [periplasm] + H2O [cytosol] → ADP [cytosol] + L-Carnosine [cytosol] + H+ [cytosol] + Phosphate [cytosol] | several | - | k141_1885_25 | -
Phenylacetaldehyde transport via ABC system  periplasm | ATP [cytosol] + H2O [cytosol] + Phenylacetaldehyde [periplasm] → ADP [cytosol] + H+ [cytosol] + Phenylacetaldehyde [cytosol] + Phosphate [cytosol] | several | - | k141_606_108 | -
Phenyl ethylamine transport via ABC system  periplasm | ATP [cytosol] + H2O [cytosol] + Phenethylamine [periplasm] → ADP [cytosol] + H+ [cytosol] + Phenethylamine [cytosol] + Phosphate [cytosol] | several | - | k141_606_108 | -
Siroheme transport via ABC system  periplasm to cytosol | ATP [cytosol] + H2O [cytosol] + Siroheme [periplasm] → ADP [cytosol] + H+ [cytosol] + Phosphate [cytosol] + Siroheme [cytosol] | several | - | k141_1510_12 and k141_636_152 | -
Urea transport via ABC system (periplasm) | ATP [cytosol] + H2O [cytosol] + Urea [periplasm] → ADP [cytosol] + H+ [cytosol] + Phosphate [cytosol] + Urea [cytosol] | several | - | k141_3097_33 | -